One subsystem of 1610491.6 (emmamglass/ProbioticsAndWomensHealth), a genome-scale metabolic model of Lampropedia cohaerens: 6 reactions and 10 genes.
The model file names no subsystems; reactions are grouped by the subsystem or pathway that their identifiers have in BiGG, VMH, KEGG or MetaCyc, so a group may be only a fragment of its pathway.
Identifiers like bul:BW21_1944 are KEGG genes, often of other species, which seem to stand in for this genome's matching genes.

1. Alcohol:Nad+ Oxidoreductase, EC 1.1.1.1
   (2-Naphthyl)methanol + NAD ⇌ 2-Naphthaldehyde + NADH + H+  (cytosol)
   Genes: bul:BW21_1944 or ctt:CtCNB1_4266 or btei:WS51_28960 or reh:H16_B1699 or std:SPPN_10495 or msl:Msil_1821 or rpa:RPA2018 or snz:DC008_30700

2. 1-Hydroxymethylnaphthalene:Nad+ Oxidoreductase, EC 1.1.1.1
   1-Naphthalenemethanol + NAD ⇌ 1-Naphthaldehyde + NADH + H+  (cytosol)
   Genes: bul:BW21_1944 or ctt:CtCNB1_4266 or btei:WS51_28960 or reh:H16_B1699 or std:SPPN_10495 or msl:Msil_1821 or rpa:RPA2018 or snz:DC008_30700

3. Salicylate,Nadh:Oxygen Oxidoreductase (1-Hydroxylating,Decarboxylating), EC 1.14.13.1
   m-Cresotic acid + NADH + O2 + 2 H+ → 4-Methylcatechol + H2O + NAD + CO2  (cytosol)
   Genes: adk:Alide2_1377

4. Salicylate,Nadh:Oxygen Oxidoreductase (1-Hydroxylating,Decarboxylating), EC 1.14.13.1
   3-Methylsalicylate + NADH + O2 + 2 H+ → 3-Methylcatechol + H2O + NAD + CO2  (cytosol)
   Genes: adk:Alide2_1377

5. Salicylate,Nadh:Oxygen Oxidoreductase (1-Hydroxylating,Decarboxylating), EC 1.14.13.1
   4-Hydroxymethylsalicylate + NADH + O2 + 2 H+ → 4-Hydroxymethylcatechol + H2O + NAD + CO2  (cytosol)
   Genes: adk:Alide2_1377

6. 2-hydroxy-2H-chromene-2-carboxylate-(3E)-4-(2-hydroxyphenyl)-2-oxobut-3-enoate isomerase, EC 5.3.99.-, 5.99.1.4
   trans-O-Hydroxybenzylidenepyruvate → 2-Hydroxychromene-2-carboxylate  (cytosol)
   Genes: buq:AC233_11015

Subsystem: Naphthalene degradation